Lactobacillus sp. UMNPBX12 (Tjmoutinho/Lactobacillus): Tryptophan metabolism
Organism: Lactobacillus sp. UMNPBX12
5 reactions and 2 genes.
The model file names no subsystems; reactions are grouped by the subsystem or pathway that their identifiers have in BiGG, VMH, KEGG or MetaCyc, so a group may be only a fragment of its pathway.

1. 5-Hydroxykynurenamine decarboxy-lyase, EC 4.1.1.28
   CO2 + 5-Hydroxykynurenamine <-> H+ + 5-Hydroxykynurenine  (cytosol)
   Genes: 2042035_._3_._peg_._1702

2. L-Tryptophan decarboxy-lyase, EC 4.1.1.105, 4.1.1.28
   L-Tryptophan + H+ -> CO2 + Tryptamine  (cytosol)
   Genes: 2042035_._3_._peg_._1702

3. rxn03366, EC 1.2.1.-
   H2O + NADP + 5-(2'-Formylethyl)-4,6-dihydroxypicolinate <-> NADPH + 2 H+ + 5-(2'-Carboxyethyl)-4,6-dihydroxypicolinate  (cytosol)
   Genes: 2042035_._3_._peg_._1177

4. rxn03365, EC 1.2.1.-
   H2O + NAD + 5-(2'-Formylethyl)-4,6-dihydroxypicolinate <-> NADH + 2 H+ + 5-(2'-Carboxyethyl)-4,6-dihydroxypicolinate  (cytosol)
   Genes: 2042035_._3_._peg_._1177

5. 5-Hydroxy-L-tryptophan decarboxy-lyase, EC 4.1.1.28
   H+ + 5-Hydroxy-L-tryptophan <-> CO2 + Serotonin  (cytosol)
   Genes: 2042035_._3_._peg_._1702